Alanine and Aspartate Metabolism in an organism or community that the file does not name
Subsystem of SRR9206426.asm1 (Gibbons-Lab/2021_microbiome_course_data), a genome-scale metabolic model of an organism or community that the file does not name. It holds 9 reactions and 12 genes.
The model file names no subsystems; reactions are grouped by the subsystem or pathway that their identifiers have in BiGG, VMH, KEGG or MetaCyc, so a group may be only a fragment of its pathway.

reaction | equation | compartment | EC | gene rule | PMID
Alanine racemase | L-Alanine <-> D-Alanine | cytosol | 5.1.1.1 | k141_46_11 or k141_51_126 | -
L-alanine transaminase | 2-Oxoglutarate + L-Alanine <-> L-Glutamate + Pyruvate | cytosol | 2.6.1.2 | k141_11_231 or k141_45_42 | -
Aspartate transaminase | 2-Oxoglutarate + L-Aspartate <-> L-Glutamate + Oxaloacetate | cytosol | 2.6.1.1 | k141_11_231 or k141_15_20 or k141_45_42 | -
L-asparaginase | L-Asparagine + H2O -> L-Aspartate + Ammonium | periplasm | 3.5.1.1, 3.5.1.38, 3.5.5.4 | k141_20_27 or k141_43_88 | -
L-asparaginase | L-Asparagine + H2O -> L-Aspartate + Ammonium | cytosol | 3.5.1.1, 3.5.1.38, 3.5.5.4 | k141_12_34 or k141_20_27 or k141_43_88 | -
Asparagine synthase (glutamine-hydrolysing) | L-Aspartate + ATP + L-Glutamine + H2O -> AMP + L-Asparagine + L-Glutamate + H+ + Diphosphate | cytosol | 6.3.5.4 | k141_12_34 or k141_30_8 | -
Asparagine synthetase | L-Aspartate + ATP + Ammonium -> AMP + L-Asparagine + H+ + Diphosphate | cytosol | 6.3.1.1, 6.3.5.4 | k141_18_123 or k141_30_8 or k141_43_88 | -
L-aspartate oxidase | L-Aspartate + H2O + O2 -> Hydrogen peroxide + Ammonium + Oxaloacetate | cytosol | 1.4.3.16, 1.4.3.2 | k141_44_151 | -
L-aspartase | L-Aspartate -> Fumarate + Ammonium | cytosol | 4.3.1.1 | k141_43_86 | -

Genes: k141_46_11, k141_51_126, k141_11_231, k141_45_42, k141_12_34, k141_20_27, k141_43_88, k141_30_8, k141_18_123, k141_44_151, k141_43_86, k141_15_20